One subsystem of Generic genome-scale metabolic model of Homo sapiens (QuantitativeBiology/ai-hackathon-humangem), a genome-scale metabolic model of Homo sapiens: 36 reactions and 22 genes.

1. cytochrome P450 (pregnenolone), EC 1.14.14.19
   H+ + NADPH + O2 + pregnenolone => 17alpha-hydroxypregnenolone + H2O + NADP+  (endoplasmic reticulum)
   Genes: CYP17A1

2. cytochrome P450 (17alpha-hydroxypregnenolone), EC 1.14.99.-
   17alpha-hydroxypregnenolone + NADPH + O2 <=> acetate + dehydroepiandrosterone + H2O + NADP+  (endoplasmic reticulum)
   Genes: CYP17A1
   Evidence: PMID 7578007, 10049998, 7578007, 10049998

3. dehydroepiandrosterone:NAD+ oxidoreductase, EC 1.1.1.145
   dehydroepiandrosterone + NAD+ => 5-androstene-3,17-dione + H+ + NADH  (endoplasmic reticulum)
   Genes: HSD3B1 or HSD3B2

4. steroid Delta-isomerase (5-androstene-3,17-dione), EC 5.3.3.1
   5-androstene-3,17-dione + H+ + NAD+ => 4-androstene-3,17-dione + NADH  (endoplasmic reticulum)
   Genes: HSD3B1 or HSD3B2
   Evidence: PMID 2243100, 9536209

5. testosterone:NADP+ 17-oxidoreductase, EC 1.1.1.62, 1.1.1.64
   4-androstene-3,17-dione + H+ + NADPH => NADP+ + testosterone  (endoplasmic reticulum)
   Genes: HSD17B6 or HSD17B1 or HSD17B3 or HSD17B7 or HSD17B12 or AKR1C3 or HSD17B11
   Evidence: PMID 10049998

6. dihydrotestosterone:NADP+ delta4-oxidoreductase, EC 1.3.1.22
   H+ + NADPH + testosterone => 5-alpha-dihydrotestosterone + NADP+  (endoplasmic reticulum)
   Genes: SRD5A3 or SRD5A1 or SRD5A2
   Evidence: PMID 2339109, 1944596, 9208814, 17986282, 9536209

7. 3beta-hydroxy-Delta(5)-steroid dehydrogenase (5-alpha-dihydrotestosterone), EC 1.1.1.145
   5-alpha-dihydrotestosterone + NADH <=> androstenediol + H+ + NAD+  (endoplasmic reticulum)
   Genes: HSD3B1 or HSD3B2
   Evidence: PMID 11134149, 10487690

8. Steryl-Sulfatase, EC 3.1.6.2
   5-alpha-dihydrotestosterone + H+ + sulfate <=> 5alpha-dihydrotestosterone-sulfate + H2O  (endoplasmic reticulum)
   Genes: STS
   Evidence: PMID 11886493

9. 5alpha-androstane-3,17-dione:NADP+ delta4-oxidoreductase, EC 1.3.1.22
   4-androstene-3,17-dione + H+ + NADPH <=> 5alpha-androstane-3,17-dione + NADP+  (endoplasmic reticulum)
   Genes: SRD5A3 or SRD5A1 or SRD5A2

10. Androsterone:NAD+ oxidoreductase, EC 1.1.1.209, 1.1.1.213, 1.1.1.50
   5alpha-androstane-3,17-dione + H+ + NADH => androsterone + NAD+  (endoplasmic reticulum)
   Genes: AKR1C2 or AKR1C1 or AKR1C3 or AKR1C4

11. Steryl-Sulfatase, EC 3.1.6.2
   androsterone + H+ + sulfate <=> androsterone sulfate + H2O  (endoplasmic reticulum)
   Genes: STS
   Evidence: PMID 2969800

12. Androsterone:NADP+ oxidoreductase, EC 1.1.1.209, 1.1.1.213, 1.1.1.50
   5alpha-androstane-3,17-dione + H+ + NADPH => androsterone + NADP+  (endoplasmic reticulum)
   Genes: AKR1C2 or AKR1C1 or AKR1C3 or AKR1C4

13. steroid sulfatase (androsterone sulfate), EC 3.1.6.2
   androsterone sulfate + H2O <=> androsterone + H+ + sulfate  (cytosol)
   Genes: STS
   Evidence: PMID 2969800

14. steroid sulfatase (5-alpha-dihydrotestosterone), EC 3.1.6.2
   5-alpha-dihydrotestosterone + H+ + sulfate <=> 5alpha-dihydrotestosterone-sulfate + H2O  (cytosol)
   Genes: STS
   Evidence: PMID 11886493

15. 3Beta-Hydroxy-Delta5-Steroid Dehydrogenase, EC 1.1.1.145
   androstenediol + H+ + NAD+ <=> 5-alpha-dihydrotestosterone + NADH  (mitochondria)
   Genes: HSD3B1 or HSD3B2
   Evidence: PMID 10487690, 11134149

16. Steryl-Sulfatase, EC 3.1.6.2
   5-alpha-dihydrotestosterone + H+ + sulfate <=> 5alpha-dihydrotestosterone-sulfate + H2O  (lysosome)
   Genes: STS
   Evidence: PMID 11886493

17. Steryl-Sulfatase, EC 3.1.6.2
   androsterone + H+ + sulfate <=> androsterone sulfate + H2O  (lysosome)
   Genes: STS
   Evidence: PMID 2969800

18. cytochrome P450 (pregnenolone), EC 1.14.14.19
   H+ + NADPH + O2 + pregnenolone => 17alpha-hydroxypregnenolone + H2O + NADP+  (cytosol)
   Genes: CYP17A1
   Evidence: PMID 10406467

19. cytochrome P450 (17alpha-hydroxypregnenolone), EC 1.14.14.32
   17alpha-hydroxypregnenolone + 2 H+ + 2 NADPH + O2 => acetaldehyde + dehydroepiandrosterone + 2 H2O + 2 NADP+  (cytosol)
   Genes: CYP17A1
   Evidence: PMID 10406467, 9536209

20. dehydroepiandrosterone:NAD+ oxidoreductase, EC 1.1.1.145
   dehydroepiandrosterone + NAD+ => 5-androstene-3,17-dione + H+ + NADH  (cytosol)
   Genes: HSD3B1 or HSD3B2

21. steroid Delta-isomerase (5-androstene-3,17-dione), EC 5.3.3.1
   5-androstene-3,17-dione + H+ + NAD+ => 4-androstene-3,17-dione + NADH  (cytosol)
   Genes: HSD3B1 or HSD3B2
   Evidence: PMID 2243100, 9536209

22. testosterone:NADP+ 17-oxidoreductase, EC 1.1.1.62, 1.1.1.64
   4-androstene-3,17-dione + H+ + NADPH => NADP+ + testosterone  (cytosol)
   Genes: HSD17B6 or HSD17B2 or HSD17B1 or HSD17B3 or HSD17B7 or AKR1C3 or HSD17B11 or HSD17B8
   Evidence: PMID 2197970, 8547185, 8075637, 9536209, 10049998

23. dihydrotestosterone:NADP+ delta4-oxidoreductase, EC 1.3.1.22
   H+ + NADPH + testosterone => 5-alpha-dihydrotestosterone + NADP+  (cytosol)
   Genes: SRD5A3 or SRD5A1 or SRD5A2
   Evidence: PMID 2339109, 1944596, 9208814, 17986282, 9536209

24. 3beta-Hydroxysteroid:NADP+ oxidoreductase, EC 1.1.1.50
   5-alpha-dihydrotestosterone + H+ + NADPH <=> 5alpha-androstane-3alpha,17beta-diol + NADP+  (cytosol)
   Genes: AKR1C4
   Evidence: PMID 11134149, 10487690

25. 3beta-hydroxy-Delta(5)-steroid dehydrogenase (5-alpha-dihydrotestosterone), EC 1.1.1.145
   5-alpha-dihydrotestosterone + NADH <=> androstenediol + H+ + NAD+  (cytosol)
   Genes: HSD3B1 or HSD3B2
   Evidence: PMID 11134149, 10487690

26. 5alpha-androstane-3,17-dione:NADP+ delta4-oxidoreductase, EC 1.3.1.3, 1.3.99.6
   4-androstene-3,17-dione + H+ + NADPH <=> 5alpha-androstane-3,17-dione + NADP+  (cytosol)
   Genes: AKR1D1

27. Androsterone:NAD+ oxidoreductase, EC 1.1.1.209, 1.1.1.213, 1.1.1.50
   5alpha-androstane-3,17-dione + H+ + NADH => androsterone + NAD+  (cytosol)
   Genes: AKR1C2 or AKR1C1 or AKR1C3 or AKR1C4

28. Androsterone:NADP+ oxidoreductase, EC 1.1.1.209, 1.1.1.213, 1.1.1.50
   5alpha-androstane-3,17-dione + H+ + NADPH => androsterone + NADP+  (cytosol)
   Genes: AKR1C2 or AKR1C1 or AKR1C3 or AKR1C4

29. 3'-phosphoadenylylsulfate:alcohol sulfotransferase, EC 2.8.2.4
   dehydroepiandrosterone + PAPS => dehydroepiandrosterone sulfate + H+ + PAP  (cytosol)
   Genes: SULT1E1
   Evidence: PMID 7589785, 10049998

30. cytochrome P450 (17alpha-hydroxypregnenolone), EC 1.14.99.-
   17alpha-hydroxypregnenolone + NADPH + O2 => acetate + dehydroepiandrosterone + H2O + NADP+  (cytosol)
   Genes: CYP17A1
   Evidence: PMID 7578007, 10049998, 7578007, 10049998

31. sulfotransferase (17alpha-hydroxypregnenolone), EC 2.8.2.2
   17alpha-hydroxypregnenolone + PAPS => 17alpha-hydroxypregnenolone sulfate + H+ + PAP  (cytosol)
   Genes: SULT2B1
   Evidence: PMID 1606923, 10049998

32. steroid sulfatase (17alpha-hydroxypregnenolone sulfate), EC 3.1.6.2
   17alpha-hydroxypregnenolone sulfate + H2O => 17alpha-hydroxypregnenolone + H+ + sulfate  (cytosol)
   Genes: STS
   Evidence: PMID 1606923, 10049998

33. 17alpha-Hydroxypregnenolone:NAD+ 3-oxidoreductase, EC 1.1.1.145
   17alpha-hydroxypregnenolone + NAD+ => H+ + NADH + pregn-5-ene-3,20-dione-17-ol  (cytosol)
   Genes: HSD3B1 or HSD3B2
   Evidence: PMID 2243100, 2770297, 1944309, 12832414

34. steroid Delta-isomerase (pregn-5-ene-3,20-dione-17-ol), EC 5.3.3.1
   pregn-5-ene-3,20-dione-17-ol => 17alpha-hydroxyprogesterone  (cytosol)
   Genes: HSD3B1 or HSD3B2
   Evidence: PMID 2243100

35. 3'-phosphoadenylyl-sulfate:pregnenolone sulfotransferase, EC 2.8.2.2
   PAPS + pregnenolone => H+ + PAP + pregnenolone sulfate  (cytosol)
   Genes: SULT2B1

36. Pregnenolone-sulfate sulfohydrolase, EC 3.1.6.2
   H2O + pregnenolone sulfate => H+ + pregnenolone + sulfate  (cytosol)
   Genes: STS
   Evidence: PMID 10049998, 1606923

Genes: CYP17A1, SULT2B1, STS, HSD3B1, HSD3B2, SULT1E1, HSD17B6, HSD17B2, HSD17B1, HSD17B3, HSD17B7, AKR1C3, HSD17B11, HSD17B8, HSD17B12, SRD5A3, SRD5A1, SRD5A2, AKR1C4, AKR1D1, AKR1C2, AKR1C1

Subsystem: Androgen metabolism